FNEB7-bin-3 (celawson87/reverseEcology): Pentose phosphate pathway
Organism: an organism or community that the file does not name
7 reactions and 11 genes.
The model file names no subsystems; reactions are grouped by the subsystem or pathway that their identifiers have in BiGG, VMH, KEGG or MetaCyc, so a group may be only a fragment of its pathway.

reaction | equation | compartment | EC | gene rule | PMID
sedoheptulose 7 phosphate D glyceraldehyde 3 phosphate glyceronetransferase | Glyceraldehyde3-phosphate + Sedoheptulose7-phosphate <-> D-fructose-6-phosphate + D-Erythrose4-phosphate | cytosol | 2.2.1.2 | FNEB7-bin-3_CDS_7414 | -
2-Deoxy-D-ribose 1-phosphate 1,5-phosphomutase | deoxyribose-1-phosphate <-> deoxyribose-5-phosphate | cytosol | 5.4.2.7 | FNEB7-bin-3_CDS_4082 or FNEB7-bin-3_CDS_6322 | -
Sedoheptulose 7 phosphate D glyceraldehyde 3 phosphate glycolaldehyde transferase | Glyceraldehyde3-phosphate + Sedoheptulose7-phosphate <-> ribose-5-phosphate + D-Xylulose5-phosphate | cytosol | 2.2.1.1 | (FNEB7-bin-3_CDS_7184 or FNEB7-bin-3_CDS_6091) or (FNEB7-bin-3_CDS_4942 or FNEB7-bin-3_CDS_7185) | -
D ribose 5 phosphate aldose ketose isomerase | ribose-5-phosphate <-> D-Ribulose5-phosphate | cytosol | 5.3.1.6 | FNEB7-bin-3_CDS_6856 | -
D-Ribulose-5-phosphate 3-epimerase | D-Ribulose5-phosphate <-> D-Xylulose5-phosphate | cytosol | 5.1.3.1 | FNEB7-bin-3_CDS_5457 or FNEB7-bin-3_CDS_4776 | -
ATP D ribose 5 phosphate diphosphotransferase | ATP + ribose-5-phosphate <-> AMP + H+ + PRPP | cytosol | 2.7.6.1 | FNEB7-bin-3_CDS_5009 | -
D-Ribose 1,5-phosphomutase | Ribose 1-phosphate <-> ribose-5-phosphate | cytosol | 5.4.2.2, 5.4.2.7 | FNEB7-bin-3_CDS_6322 or FNEB7-bin-3_CDS_4082 | -

Genes: FNEB7-bin-3_CDS_6856, FNEB7-bin-3_CDS_5457, FNEB7-bin-3_CDS_4776, FNEB7-bin-3_CDS_7414, FNEB7-bin-3_CDS_4082, FNEB7-bin-3_CDS_6322, FNEB7-bin-3_CDS_5009, FNEB7-bin-3_CDS_7184, FNEB7-bin-3_CDS_6091, FNEB7-bin-3_CDS_4942, FNEB7-bin-3_CDS_7185